One subsystem of SRR9219977.asm1 (Gibbons-Lab/2021_microbiome_course_data), a genome-scale metabolic model of an organism or community that the file does not name: 3 reactions and 7 genes.
The model file names no subsystems; reactions are grouped by the subsystem or pathway that their identifiers have in BiGG, VMH, KEGG or MetaCyc, so a group may be only a fragment of its pathway.

reaction | equation | compartment | EC | gene rule | PMID
Fatty acid  CoA ligase  tetradecanoate | ATP + CoA + Tetradecanoate (n-C14:0) => AMP + Diphosphate + Tetradecanoyl-CoA (n-C14:0CoA) | cytosol | - | k141_114_290 or k141_114_352 or k141_114_473 or k141_272_1 or k141_324_99 | -
3 hydroxyacyl CoA dehydratase  3 hydroxybutanoyl CoA | (S)-3-Hydroxybutanoyl-CoA <=> (R)-3-Hydroxybutyryl-CoA | cytosol | - | k141_114_239 | -
R hydroxy acyl CoA thioesterase  C40 | (R)-3-Hydroxybutyryl-CoA + H2O => (R)-3-Hydroxybutanoate + CoA + H+ | cytosol | - | k141_448_71 | -

Subsystem: Fatty Acid Degradation